One subsystem of Path2Models BMID000000141067, a genome-scale metabolic model of Actinoplanes missouriensis (strain ATCC 14538 / DSM 43046 / CBS 188.64 / JCM 3121 / NCIMB 12654 / NBRC 102363 / 431): 29 reactions and 32 genes.
The model assigns no subsystems; reactions are grouped by the KEGG pathway of their KEGG reaction, so a group may be only a fragment of its pathway. Arrows are two-way because the pipeline did not curate directions.

- H2O + L-glutamine zwitterion + 5-phosphoribosyl diphosphate ⇌ diphosphate(3-) + 5-phosphonato-D-ribosylaminium(1-) + L-glutamate in the intracellular. 5-phosphoribosylamine:diphosphate phospho-alpha-D-ribosyltransferase (glutamate-amidating) (EC 2.4.2.14), encoded by AMIS_1220.
- H2O + 2 ATP + L-glutamine zwitterion + bicarbonate ⇌ 2 H(+) + carbamoyl phosphate(2-) + 2 ADP + L-glutamate + phosphate in the intracellular. hydrogen-carbonate:L-glutamine amido-ligase (ADP-forming, carbamate-phosphorylating) (EC 6.3.5.5), encoded by AMIS_62140 or AMIS_62150.
- H(+) + N-carbamoyl-L-aspartate(2-) + phosphate ⇌ carbamoyl phosphate(2-) + L-aspartate(1-) in the intracellular. carbamoyl-phosphate:L-aspartate carbamoyltransferase (EC 2.1.3.2), encoded by AMIS_62170.
- H(+) + IMP(2-) + L-aspartate(1-) + GTP ⇌ 2 H(+) + GDP(2-) + N(6)-(1,2-dicarboxylatoethyl)-AMP(4-) + phosphate in the intracellular. IMP:L-aspartate ligase (GDP-forming) (EC 6.3.4.4), encoded by AMIS_1110 or AMIS_64730.
- AMP + fumarate(2-) ⇌ N(6)-(1,2-dicarboxylatoethyl)-AMP(4-) in the intracellular. N6-(1,2-dicarboxyethyl)AMP AMP-lyase (fumarate-forming) (EC 4.3.2.2), encoded by AMIS_1150.
- H2O + ATP + L-glutamine zwitterion + L-aspartate(1-) ⇌ H(+) + diphosphate(3-) + AMP + L-asparagine zwitterion + L-glutamate in the intracellular. L-aspartate:L-glutamine amido-ligase (AMP-forming) (EC 6.3.5.4), encoded by AMIS_51720 or AMIS_65970 or AMIS_15710 or AMIS_15720.
- H(+) + diphosphate(3-) + AMP + L-asparagine zwitterion ⇌ NH4(+) + ATP + L-aspartate(1-) in the intracellular. L-aspartate:ammonia ligase (AMP-forming) (EC 6.3.1.1, 6.3.5.4), encoded by AMIS_51720 or AMIS_65970.
- H2O + dioxygen + L-aspartate(1-) ⇌ NH4(+) + hydrogen peroxide + oxaloacetate in the intracellular. L-Aspartic acid:oxygen oxidoreductase (deaminating) (EC 1.4.3.15, 1.4.3.16, 1.4.3.2), encoded by AMIS_77740.
- H2O + L-alanine zwitterion + NAD(+) ⇌ H(+) + NADH(2-) + NH4(+) + pyruvate in the intracellular. L-Alanine:NAD+ oxidoreductase (deaminating) (EC 1.4.1.1), encoded by AMIS_55200 or AMIS_60840.
- 2 H(+) + NADH(2-) + succinate(2-) ⇌ 4-oxobutanoate + H2O + NAD(+) in the intracellular. Succinate-semialdehyde:NAD+ oxidoreductase (EC 1.2.1.16, 1.2.1.24), encoded by AMIS_23970 or AMIS_27030 or AMIS_32860 or AMIS_51160.
- H(+) + NADH(2-) + 2-oxoglutarate + L-glutamine zwitterion ⇌ NAD(+) + 2 L-glutamate in the intracellular. L-glutamate:NAD+ oxidoreductase (transaminating) (EC 1.4.1.14), encoded by AMIS_15710 or AMIS_15720 or AMIS_71600 or AMIS_51720 or AMIS_65970.
- H(+) + 2-oxoglutarate + L-glutamine zwitterion + NADPH ⇌ NADP(+) + 2 L-glutamate in the intracellular. L-Glutamate:NADP+ oxidoreductase (transaminating) (EC 1.4.1.13), encoded by AMIS_15710 or AMIS_15720 or AMIS_71600 or AMIS_51720 or AMIS_65970.
- H2O + NAD(+) + L-glutamate ⇌ H(+) + NADH(2-) + NH4(+) + 2-oxoglutarate in the intracellular. L-glutamate:NAD+ oxidoreductase (deaminating) (EC 1.4.1.2, 1.4.1.3, 1.4.1.4), encoded by AMIS_71600 or AMIS_15710 or AMIS_15720.
- 4-oxobutanoate + L-glutamate ⇌ 4-aminobutanoate + 2-oxoglutarate in the intracellular. 4-aminobutanoate:2-oxoglutarate aminotransferase (EC 2.6.1.19), encoded by AMIS_23980 or AMIS_54840.
- H(+) + L-glutamate ⇌ CO(2) + 4-aminobutanoate in the intracellular. L-glutamate 1-carboxy-lyase (4-aminobutanoate-forming) (EC 4.1.1.15, 4.1.1.19), encoded by AMIS_46640.
- 4-oxobutanoate + L-alanine zwitterion ⇌ 4-aminobutanoate + pyruvate in the intracellular. 4-aminobutyrate transaminase (pyruvate dependent) (EC 2.6.1.-, 2.6.1.96), encoded by AMIS_23980 or AMIS_54840.
- pyruvate + L-glutamate ⇌ 2-oxoglutarate + L-alanine zwitterion in the intracellular. L-Alanine:2-oxoglutarate aminotransferase (EC 2.6.1.2), encoded by AMIS_55200 or AMIS_60840.
- H2O + NADP(+) + L-glutamate ⇌ H(+) + NH4(+) + 2-oxoglutarate + NADPH in the intracellular. L-Glutamate:NADP+ oxidoreductase (deaminating) (EC 1.4.1.13, 1.4.1.2, 1.4.1.3, 1.4.1.4), encoded by AMIS_15710 or AMIS_15720 or AMIS_71600.
- H(+) + L-glutamine zwitterion + ADP + phosphate ⇌ NH4(+) + ATP + L-glutamate in the intracellular. L-Glutamate:ammonia ligase (ADP-forming) (EC 6.3.1.2), encoded by AMIS_13500 or AMIS_13650 or AMIS_37080 or AMIS_69780.
- 2 H2O + (S)-1-pyrroline-5-carboxylate + NAD(+) ⇌ H(+) + NADH(2-) + L-glutamate in the intracellular. (S)-1-pyrroline-5-carboxylate:NAD+ oxidoreductase (EC 1.5.1.-, 1.5.1.12), encoded by AMIS_56070.
- 2 H2O + (S)-1-pyrroline-5-carboxylate + NADP(+) ⇌ H(+) + NADPH + L-glutamate in the intracellular. (S)-1-pyrroline-5-carboxylate:NADP+ oxidoreductase (EC 1.5.1.12), encoded by AMIS_56070.
- L-glutamine zwitterion + beta-D-fructofuranose 6-phosphate(2-) ⇌ 2-ammonio-2-deoxy-D-glucopyranose 6-phosphate(1-) + L-glutamate in the intracellular. L-glutamine:D-fructose-6-phosphate isomerase (deaminating) (EC 2.6.1.16), encoded by AMIS_6610 or AMIS_72980 or AMIS_56490.
- H2O + L-glutamine zwitterion ⇌ NH4(+) + L-glutamate in the intracellular. L-Glutamine amidohydrolase (EC 1.4.1.13, 1.4.7.1, 3.5.1.2, 3.5.1.38, 4.3.3.6, 6.3.5.4, 6.3.5.5), encoded by AMIS_13500 or AMIS_13650 or AMIS_37080 or AMIS_69780.
- NH4(+) + L-aspartate(1-) ⇌ L-asparagine zwitterion + H2O in the intracellular. L-Asparagine amidohydrolase (EC 3.5.1.1, 3.5.1.38, 3.5.5.4), encoded by AMIS_51720 or AMIS_65970.
- pyruvate + glycine ⇌ L-alanine zwitterion + glyoxylate in the intracellular. L-Alanine:glyoxylate aminotransferase (EC 2.6.1.44), encoded by AMIS_55200 or AMIS_60840.
- pyruvate + L-aspartate(1-) ⇌ L-alanine zwitterion + oxaloacetate in the intracellular. L-alanine:oxaloacetate aminotransferase (EC 2.6.1.12), encoded by AMIS_55200 or AMIS_60840.
- 2 H(+) + succinate(2-) + NADPH ⇌ 4-oxobutanoate + H2O + NADP(+) in the intracellular. Succinate-semialdehyde:NADP+ oxidoreductase (EC 1.2.1.16, 1.2.1.79), encoded by AMIS_23970 or AMIS_27030 or AMIS_32860 or AMIS_51160.
- H(+) + diphosphate(3-) + AMP + (N(omega)-L-arginino)succinate(1-) ⇌ L-citrulline zwitterion + ATP + L-aspartate(1-) in the intracellular. L-Citrulline:L-aspartate ligase (AMP-forming) (EC 6.3.4.5), encoded by AMIS_61510.
- L-argininium(1+) + fumarate(2-) ⇌ (N(omega)-L-arginino)succinate(1-) in the intracellular. 2-(Nomega-L-arginino)succinate arginine-lyase (fumarate-forming) (EC 4.3.2.1), encoded by AMIS_61490.

Genes: AMIS_1220, AMIS_1150, AMIS_1110, AMIS_64730, AMIS_62140, AMIS_62150, AMIS_62170, AMIS_51720, AMIS_65970, AMIS_15710, AMIS_15720, AMIS_77740, AMIS_61510, AMIS_61490, AMIS_55200, AMIS_60840, AMIS_23970, AMIS_27030, AMIS_32860, AMIS_51160, AMIS_71600, AMIS_23980, AMIS_54840, AMIS_46640, AMIS_13500, AMIS_13650, AMIS_37080, AMIS_69780, AMIS_56070, AMIS_6610, AMIS_72980, AMIS_56490

Subsystem: Alanine, aspartate and glutamate metabolism